One subsystem of sma_target_model_sco (kaist-sbml/gem), a genome-scale metabolic model of an organism or community that the file does not name: 162 reactions and 346 genes (part 1 of 2).

1. 1,4-alpha-D-glucan transport via ABC system
   H2O [cytoplasm] + 1,4-alpha-D-glucan [extracellular] + ATP [cytoplasm] => 1,4-alpha-D-glucan [cytoplasm] + Phosphate [cytoplasm] + H+ [cytoplasm] + ADP [cytoplasm]
   Genes: SAP1_RS35110 and SAP1_RS30885 and SAP1_RS11825 and SAP1_RS32845 and SAP1_RS15735 and SAP1_RS25775 and SAP1_RS09535 and SAP1_RS30880 and SAP1_RS11300 and SAP1_RS32840 and SAP1_RS09540 and SAP1_RS30875 and SAP1_RS32530 and SAP1_RS26400 and SAP1_RS26625 and SAP1_RS27045 and SAP1_RS12740 and SAP1_RS16400 and SAP1_RS11505 and SAP1_RS18175 and SAP1_RS07480 and SAP1_RS07485 and SAP1_RS38120 and SAP1_RS16355 and SAP1_RS17250 and SAP1_RS13535 and SAP1_RS33010 and SAP1_RS08300 and SAP1_RS09125 and SAP1_RS16485 and SAP1_RS13675 and SAP1_RS34590 and SAP1_RS25125 and SAP1_RS09210 and SAP1_RS14445 and SAP1_RS38140 and SAP1_RS17815 and SAP1_RS30550 and SAP1_RS20530 and SAP1_RS11250 and SAP1_RS15560

2. 5-Dehydro-D-gluconate transport via proton symport, reversible
   H+ [extracellular] + 5-Dehydro-D-gluconate [extracellular] <=> 5-Dehydro-D-gluconate [cytoplasm] + H+ [cytoplasm]
   Genes: SAP1_RS34145 or SAP1_RS17025

3. 5-Methylthio-D-ribose transport via proton symport
   5-Methylthio-D-ribose [cytoplasm] + H+ [cytoplasm] => H+ [extracellular] + 5-Methylthio-D-ribose [extracellular]

4. D-arabinitol transport via ABC system
   H2O [cytoplasm] + D-Arabinitol [extracellular] + ATP [cytoplasm] => Phosphate [cytoplasm] + D-Arabinitol [cytoplasm] + H+ [cytoplasm] + ADP [cytoplasm]
   Genes: SAP1_RS32785 and SAP1_RS32780 and SAP1_RS25770 and SAP1_RS32775 and SAP1_RS15735 and SAP1_RS26400 and SAP1_RS26625 and SAP1_RS27045 and SAP1_RS12740 and SAP1_RS16400 and SAP1_RS11505 and SAP1_RS18175 and SAP1_RS07480 and SAP1_RS07485 and SAP1_RS38120 and SAP1_RS16355 and SAP1_RS17250 and SAP1_RS13535 and SAP1_RS33010 and SAP1_RS08300 and SAP1_RS09125 and SAP1_RS16485 and SAP1_RS13675 and SAP1_RS34590 and SAP1_RS25125 and SAP1_RS09210 and SAP1_RS14445 and SAP1_RS38140 and SAP1_RS17815 and SAP1_RS30550 and SAP1_RS20530 and SAP1_RS11250 and SAP1_RS15560

5. 4-aminobutyrate transport in via proton symport
   H+ [extracellular] + 4-Aminobutanoate [extracellular] => 4-Aminobutanoate [cytoplasm] + H+ [cytoplasm]
   Genes: SAP1_RS28065 or SAP1_RS08905 or SAP1_RS26700 or SAP1_RS28010 or SAP1_RS07080

6. acetaldehyde reversible transport
   Acetaldehyde [extracellular] <=> Acetaldehyde [cytoplasm]
   Genes: none (spontaneous)

7. N-Acetyl-D-glucosamine transport via PEP:Pyr PTS
   N-Acetyl-D-glucosamine [extracellular] + Phosphoenolpyruvate [cytoplasm] => Pyruvate [cytoplasm] + N-Acetyl-D-glucosamine 6-phosphate [cytoplasm]
   Genes: SAP1_RS35915 and SAP1_RS26740 and SAP1_RS26735 and SAP1_RS26730 and SAP1_RS26735 and SAP1_RS26730 and SAP1_RS12660

8. pyruvate reversible transport via proton symport
   H+ [extracellular] + Pyruvate [extracellular] <=> H+ [cytoplasm] + Pyruvate [cytoplasm]

9. O-Acetyl-L-serine transport via facilitated transport
   O-Acetyl-L-serine [cytoplasm] <=> O-Acetyl-L-serine [extracellular]
   Genes: SAP1_RS27445

10. Na+/Acetate symport
   Sodium [extracellular] + Acetate [extracellular] => Acetate [cytoplasm] + Sodium [cytoplasm]
   Genes: SAP1_RS18425 or SAP1_RS07345 or SAP1_RS33270 or SAP1_RS36235 or SAP1_RS12750

11. actinorhodin transport via facilitated transport
   2 NAD+ [cytoplasm] + Actinorhodin [cytoplasm] => gamma-actinorhodin [extracellular] + 2 NADH [cytoplasm]
   Genes: SAP1_RS29220 and SAP1_RS30145 and SAP1_RS14255 and SAP1_RS32755 and SAP1_RS29965 and SAP1_RS20145 and SAP1_RS25395 and SAP1_RS11945 and SAP1_RS14685 and SAP1_RS12845 and SAP1_RS17085 and SAP1_RS19155 and SAP1_RS28375 and SAP1_RS07810 and SAP1_RS23450 and SAP1_RS07210 and SAP1_RS30325 and SAP1_RS09435 and SAP1_RS37025 and SAP1_RS03275 and SAP1_RS21760 and SAP1_RS15600 and SAP1_RS34920 and SAP1_RS24660 and SAP1_RS20500 and SAP1_RS19120 and SAP1_RS38565 and SAP1_RS09775 and SAP1_RS37750 and SAP1_RS28910 and SAP1_RS33715 and SAP1_RS29210 and SAP1_RS30710 and SAP1_RS00955 and SAP1_RS11280 and SAP1_RS28995 and SAP1_RS35450

12. adenine transport via proton symport (reversible)
   H+ [extracellular] + Adenine [extracellular] <=> H+ [cytoplasm] + Adenine [cytoplasm]
   Genes: SAP1_RS08035 or SAP1_RS10645 or SAP1_RS32930 or SAP1_RS10895 or SAP1_RS20195

13. adenosine transport in via proton symport, reversible
   H+ [extracellular] + Adenosine [extracellular] <=> H+ [cytoplasm] + Adenosine [cytoplasm]

14. 2-oxoglutarate reversible transport via symport
   H+ [extracellular] + 2-Oxoglutarate [extracellular] <=> H+ [cytoplasm] + 2-Oxoglutarate [cytoplasm]
   Genes: SAP1_RS07585 or SAP1_RS30185 or SAP1_RS09060 or SAP1_RS09420 or SAP1_RS26775 or SAP1_RS14175 or SAP1_RS32390

15. L-alanine transport via ABC system
   ATP [cytoplasm] + H2O [cytoplasm] + L-Alanine [extracellular] => Phosphate [cytoplasm] + H+ [cytoplasm] + ADP [cytoplasm] + L-Alanine [cytoplasm]
   Genes: (SAP1_RS31845 and SAP1_RS31840 and SAP1_RS31835 and SAP1_RS34290 and SAP1_RS31830 and SAP1_RS32110 and SAP1_RS06485 and SAP1_RS13675 and SAP1_RS17485 and SAP1_RS29500 and SAP1_RS31825 and SAP1_RS32105 and SAP1_RS06490) or (SAP1_RS32125 and SAP1_RS32120 and SAP1_RS32115 and SAP1_RS12990 and SAP1_RS34290 and SAP1_RS31830 and SAP1_RS32110 and SAP1_RS05375 and SAP1_RS32105 and SAP1_RS33010 and SAP1_RS06485 and SAP1_RS15560 and SAP1_RS29500 and SAP1_RS32110 and SAP1_RS31825 and SAP1_RS32105 and SAP1_RS06490) or (SAP1_RS27045 and SAP1_RS31830 and SAP1_RS32110 and SAP1_RS32105 and SAP1_RS33010 and SAP1_RS11810 and SAP1_RS06485 and SAP1_RS10380 and SAP1_RS31825 and SAP1_RS32105 and SAP1_RS06490 and SAP1_RS33660 and SCO7183 and SCO7184 and SCO7185)

16. L-alanine reversible transport via proton symport
   H+ [extracellular] + L-Alanine [extracellular] <=> H+ [cytoplasm] + L-Alanine [cytoplasm]
   Genes: SAP1_RS28065 or SAP1_RS08905 or SAP1_RS26700 or SAP1_RS28010 or SAP1_RS07080

17. D-alanyl-D-alanine (DalaDala) transport via ABC system
   ATP [cytoplasm] + D-Alanyl-D-alanine [extracellular] + H2O [cytoplasm] => D-Alanyl-D-alanine [cytoplasm] + Phosphate [cytoplasm] + H+ [cytoplasm] + ADP [cytoplasm]
   Genes: (SAP1_RS15875 and SAP1_RS16515 and SAP1_RS16085 and SAP1_RS15865 and SAP1_RS16365 and SAP1_RS16380 and SAP1_RS14465 and SAP1_RS16505 and SAP1_RS16090 and SAP1_RS14460 and SAP1_RS16385 and SAP1_RS16500 and SAP1_RS16080 and SAP1_RS16495 and SAP1_RS29030 and SAP1_RS16370 and SAP1_RS14455 and SAP1_RS16390 and SAP1_RS16400 and SAP1_RS29090 and SAP1_RS16075 and SAP1_RS29025 and SAP1_RS29020 and SAP1_RS16355 and SAP1_RS34955 and SAP1_RS14450 and SAP1_RS15860 and SAP1_RS16360 and SAP1_RS16485 and SAP1_RS16395 and SAP1_RS16490 and SAP1_RS14445 and SAP1_RS17815 and SAP1_RS15560) or (SAP1_RS16375 and SAP1_RS29080 and SAP1_RS16080 and SAP1_RS16495 and SAP1_RS29030 and SAP1_RS15870 and SAP1_RS16370 and SAP1_RS14455 and SAP1_RS16390 and SAP1_RS16085 and SAP1_RS16365 and SAP1_RS16380 and SAP1_RS14465 and SAP1_RS16505 and SAP1_RS16400 and SAP1_RS29090 and SAP1_RS16075 and SAP1_RS29025 and SAP1_RS29020 and SAP1_RS16355 and SAP1_RS14450 and SAP1_RS15860 and SAP1_RS16360 and SAP1_RS16485 and SAP1_RS16395 and SAP1_RS34590 and SAP1_RS16490 and SAP1_RS14445 and SAP1_RS17815 and SAP1_RS15560 and SAP1_RS26625 and SAP1_RS27045 and SAP1_RS16400 and SAP1_RS29090 and SAP1_RS16075 and SAP1_RS18175 and SAP1_RS29025 and SAP1_RS29020 and SAP1_RS16355 and SAP1_RS34955 and SAP1_RS13535 and SAP1_RS33010 and SAP1_RS37140 and SAP1_RS14450 and SAP1_RS15860 and SAP1_RS16360 and SAP1_RS16485 and SAP1_RS16395 and SAP1_RS34590 and SAP1_RS16490 and SAP1_RS09210 and SAP1_RS14445 and SAP1_RS38140 and SAP1_RS17815 and SAP1_RS20530 and SAP1_RS15560) or (SAP1_RS12990 and SAP1_RS16400 and SAP1_RS29090 and SAP1_RS16075 and SAP1_RS29025 and SAP1_RS29020 and SAP1_RS16355 and SAP1_RS34955 and SAP1_RS13535 and SAP1_RS33010 and SAP1_RS37140 and SAP1_RS14450 and SAP1_RS15860 and SAP1_RS16360 and SAP1_RS16485 and SAP1_RS13675 and SAP1_RS16395 and SAP1_RS34590 and SAP1_RS16490 and SAP1_RS09210 and SAP1_RS14445 and SAP1_RS38140 and SAP1_RS17815 and SAP1_RS15560 and SAP1_RS16400 and SAP1_RS16075 and SAP1_RS29025 and SAP1_RS29020 and SAP1_RS16355 and SAP1_RS14450 and SAP1_RS15860 and SAP1_RS16360 and SAP1_RS16485 and SAP1_RS16395 and SAP1_RS16490 and SAP1_RS14445 and SAP1_RS14465 and SCO5716)

18. L-alanine transport in via sodium symport
   L-Alanine [extracellular] + Sodium [extracellular] => Sodium [cytoplasm] + L-Alanine [cytoplasm]
   Genes: SCO7197

19. allantoin transport in via proton symport
   H+ [extracellular] + Allantoin [extracellular] <=> H+ [cytoplasm] + Allantoin [cytoplasm]
   Genes: SAP1_RS10300

20. L-arabinose transport via ABC system, EC 3.6.3.17
   ATP [cytoplasm] + L-Arabinose [extracellular] + H2O [cytoplasm] => L-Arabinose [cytoplasm] + Phosphate [cytoplasm] + H+ [cytoplasm] + ADP [cytoplasm]
   Genes: SAP1_RS34290 and SAP1_RS36835 and SAP1_RS05375 and SAP1_RS09675 and SAP1_RS27520 and SAP1_RS11810 and SAP1_RS29825 and SAP1_RS38175 and SAP1_RS37490 and SAP1_RS17485 and SAP1_RS10470 and SAP1_RS15560 and SAP1_RS29500 and SAP1_RS05365 and SAP1_RS05370 and SAP1_RS09670 and SAP1_RS27515 and SAP1_RS09665

21. L-asparagine reversible transport via proton symport
   H+ [extracellular] + L-Asparagine [extracellular] <=> H+ [cytoplasm] + L-Asparagine [cytoplasm]
   Genes: SAP1_RS28065 or SAP1_RS08905 or SAP1_RS26700 or SAP1_RS28010 or SAP1_RS07080

22. arsenite efflux via ATP hydrolysis
   ATP [cytoplasm] + H2O [cytoplasm] + arsenite [cytoplasm] => Phosphate [cytoplasm] + arsenite [extracellular] + H+ [cytoplasm] + ADP [cytoplasm]
   Genes: SAP1_RS38500 or SAP1_RS23770

23. L-aspartate transport via ABC system, EC 3.6.3.21
   ATP [cytoplasm] + H2O [cytoplasm] + L-Aspartate [extracellular] => L-Aspartate [cytoplasm] + Phosphate [cytoplasm] + H+ [cytoplasm] + ADP [cytoplasm]
   Genes: SAP1_RS10365 and SAP1_RS13005 and SAP1_RS10370 and SAP1_RS13000 and SAP1_RS12995 and SAP1_RS10375 and SAP1_RS26400 and SAP1_RS12990 and SAP1_RS26625 and SAP1_RS27045 and SAP1_RS12740 and SAP1_RS29090 and SAP1_RS34290 and SAP1_RS16075 and SAP1_RS11505 and SAP1_RS18175 and SAP1_RS33750 and SAP1_RS21080 and SAP1_RS32110 and SAP1_RS16780 and SAP1_RS38120 and SAP1_RS09675 and SAP1_RS34955 and SAP1_RS17250 and SAP1_RS13535 and SAP1_RS33010 and SAP1_RS01125 and SAP1_RS36490 and SAP1_RS37140 and SAP1_RS11810 and SAP1_RS16360 and SAP1_RS18825 and SAP1_RS18410 and SAP1_RS09125 and SAP1_RS16485 and SAP1_RS13675 and SAP1_RS16395 and SAP1_RS34590 and SAP1_RS25125 and SAP1_RS09210 and SAP1_RS38140 and SAP1_RS32520 and SAP1_RS10380 and SAP1_RS18285 and SAP1_RS17815 and SAP1_RS30550 and SAP1_RS15560 and SAP1_RS32405

24. L-aspartate transport in via proton symport
   H+ [extracellular] + L-Aspartate [extracellular] => H+ [cytoplasm] + L-Aspartate [cytoplasm]
   Genes: SAP1_RS14695

25. Aspartate transport via proton symport (2 H)
   2 H+ [extracellular] + L-Aspartate [extracellular] => 2 H+ [cytoplasm] + L-Aspartate [cytoplasm]
   Genes: SAP1_RS14695

26. beta-alanine transport in via proton symport
   H+ [extracellular] + beta-Alanine [extracellular] => beta-Alanine [cytoplasm] + H+ [cytoplasm]
   Genes: SAP1_RS28065 or SAP1_RS08905 or SAP1_RS26700 or SAP1_RS28010 or SAP1_RS07080

27. (R)-3-Hydroxybutanoate transport via proton symport
   (R)-3-Hydroxybutanoate [extracellular] + H+ [extracellular] <=> H+ [cytoplasm] + (R)-3-Hydroxybutanoate [cytoplasm]

28. Biotin transport via proton symport
   Biotin [extracellular] + H+ [extracellular] => H+ [cytoplasm] + Biotin [cytoplasm]

29. Cobinamide transport via ABC system (uptake)
   H2O [cytoplasm] + ATP [cytoplasm] + Cobinamide [extracellular] => Phosphate [cytoplasm] + H+ [cytoplasm] + Cobinamide [cytoplasm] + ADP [cytoplasm]

30. Cob(1)alamin transport via ABC system, EC 3.6.3.33
   H2O [cytoplasm] + Cob(I)alamin [extracellular] + ATP [cytoplasm] => Cob(I)alamin [cytoplasm] + Phosphate [cytoplasm] + H+ [cytoplasm] + ADP [cytoplasm]

31. calcium-dependent antibiotics 2b transport via ABC system
   ATP [cytoplasm] + H2O [cytoplasm] + calcium-dependent antibiotics 2b [cytoplasm] => calcium-dependent antibiotics 2b [extracellular] + Phosphate [cytoplasm] + H+ [cytoplasm] + ADP [cytoplasm]
   Genes: (SCO3223 and SAP1_RS25195 and SAP1_RS14925 and SAP1_RS16305 and SAP1_RS27645 and SAP1_RS32610 and SAP1_RS24110 and SAP1_RS34570 and SAP1_RS05180 and SAP1_RS22055 and SAP1_RS12800 and SAP1_RS30695 and SAP1_RS22045 and SAP1_RS36430 and SAP1_RS14915 and SAP1_RS19980) or SAP1_RS37890 or SAP1_RS29380 or SAP1_RS29385 or SAP1_RS37185 or SAP1_RS20080 or SAP1_RS20980 or SAP1_RS08325 or SAP1_RS38580 or SAP1_RS38575 or SAP1_RS12390 or SAP1_RS12395 or SAP1_RS04840 or SAP1_RS14575 or SAP1_RS14570 or SAP1_RS08355 or SAP1_RS22095 or SAP1_RS29425 or SAP1_RS14585 or SAP1_RS27415

32. cellobiose transport via ABC system
   H2O [cytoplasm] + ATP [cytoplasm] + Cellobiose [extracellular] => Phosphate [cytoplasm] + Cellobiose [cytoplasm] + H+ [cytoplasm] + ADP [cytoplasm]
   Genes: (SAP1_RS09305 and SAP1_RS27190 and SAP1_RS09310 and SAP1_RS37415 and SAP1_RS27185 and SAP1_RS25770 and SAP1_RS37420 and SAP1_RS35110 and SAP1_RS09315 and SAP1_RS37460 and SAP1_RS11825 and SAP1_RS07135 and SAP1_RS27180 and SAP1_RS12385 and SAP1_RS27840 and SAP1_RS09145 and SAP1_RS26400 and SAP1_RS26625 and SAP1_RS27045 and SAP1_RS12740 and SAP1_RS16400 and SAP1_RS11505 and SAP1_RS18175 and SAP1_RS07480 and SAP1_RS07485 and SAP1_RS38120 and SAP1_RS16355 and SAP1_RS17250 and SAP1_RS13535 and SAP1_RS33010 and SAP1_RS08300 and SAP1_RS09125 and SAP1_RS16485 and SAP1_RS13675 and SAP1_RS34590 and SAP1_RS25125 and SAP1_RS09210 and SAP1_RS14445 and SAP1_RS38140 and SAP1_RS17815 and SAP1_RS30550 and SAP1_RS20530 and SAP1_RS11250 and SAP1_RS15560) or (SAP1_RS26400 and SAP1_RS26625 and SAP1_RS27045 and SAP1_RS12740 and SAP1_RS16400 and SAP1_RS11505 and SAP1_RS18175 and SAP1_RS07480 and SAP1_RS07485 and SAP1_RS38120 and SAP1_RS16355 and SAP1_RS17250 and SAP1_RS13535 and SAP1_RS33010 and SAP1_RS08300 and SAP1_RS09125 and SAP1_RS16485 and SAP1_RS13675 and SAP1_RS34590 and SAP1_RS25125 and SAP1_RS09210 and SAP1_RS14445 and SAP1_RS38140 and SAP1_RS17815 and SAP1_RS30550 and SAP1_RS20530 and SAP1_RS11250 and SAP1_RS15560 and SAP1_RS27190 and SAP1_RS07130 and SAP1_RS09310 and SAP1_RS37415 and SAP1_RS27185 and SAP1_RS25770 and SAP1_RS37420 and SAP1_RS05915 and SAP1_RS35110 and SAP1_RS09315 and SAP1_RS37460 and SAP1_RS11825 and SAP1_RS07135 and SAP1_RS27180 and SAP1_RS05665 and SAP1_RS12385 and SAP1_RS27840 and SAP1_RS09145)

33. choline transport via ABC system
   ATP [cytoplasm] + Choline [extracellular] + H2O [cytoplasm] => Phosphate [cytoplasm] + H+ [cytoplasm] + ADP [cytoplasm] + Choline [cytoplasm]
   Genes: (SAP1_RS26630 and SAP1_RS26400 and SAP1_RS12990 and SAP1_RS26625 and SAP1_RS27045 and SAP1_RS12740 and SAP1_RS16400 and SAP1_RS16075 and SAP1_RS11505 and SAP1_RS18175 and SAP1_RS30505 and SAP1_RS21080 and SAP1_RS16355 and SAP1_RS34955 and SAP1_RS17250 and SAP1_RS13535 and SAP1_RS07200 and SAP1_RS33010 and SAP1_RS15860 and SAP1_RS09125 and SAP1_RS13675 and SAP1_RS34590 and SAP1_RS25125 and SAP1_RS09210 and SAP1_RS38140 and SAP1_RS32520 and SAP1_RS10380 and SAP1_RS17815 and SAP1_RS30550 and SAP1_RS20530 and SAP1_RS11250 and SAP1_RS15560 and SAP1_RS26620 and SAP1_RS26615) or (SAP1_RS12990 and SAP1_RS26625 and SAP1_RS27045 and SAP1_RS12740 and SAP1_RS16400 and SAP1_RS16075 and SAP1_RS11505 and SAP1_RS18175 and SAP1_RS21080 and SAP1_RS16355 and SAP1_RS34955 and SAP1_RS13535 and SAP1_RS07200 and SAP1_RS33010 and SAP1_RS37140 and SAP1_RS15860 and SAP1_RS09125 and SAP1_RS16485 and SAP1_RS13675 and SAP1_RS34590 and SAP1_RS25125 and SAP1_RS33475 and SAP1_RS09210 and SAP1_RS38140 and SAP1_RS10380 and SAP1_RS17815 and SAP1_RS20530 and SAP1_RS11250 and SAP1_RS15560 and SAP1_RS32405 and SAP1_RS11500 and SAP1_RS38125 and SAP1_RS18180 and SAP1_RS38130 and SAP1_RS11495 and SAP1_RS18185 and SAP1_RS11470 and SAP1_RS18190)

34. choline transport via proton symport
   H+ [extracellular] + Choline [extracellular] => H+ [cytoplasm] + Choline [cytoplasm]
   Genes: SCO6739

35. chitobiose transport via ABC system
   N,N'-diacetylchitobiose [extracellular] + ATP [cytoplasm] + H2O [cytoplasm] => Phosphate [cytoplasm] + H+ [cytoplasm] + N,N'-diacetylchitobiose [cytoplasm] + ADP [cytoplasm]
   Genes: (SAP1_RS26400 and SAP1_RS26625 and SAP1_RS27045 and SAP1_RS12740 and SAP1_RS16400 and SAP1_RS11505 and SAP1_RS18175 and SAP1_RS07480 and SAP1_RS07485 and SAP1_RS38120 and SAP1_RS16355 and SAP1_RS17250 and SAP1_RS13535 and SAP1_RS33010 and SAP1_RS08300 and SAP1_RS09125 and SAP1_RS16485 and SAP1_RS13675 and SAP1_RS34590 and SAP1_RS25125 and SAP1_RS09210 and SAP1_RS14445 and SAP1_RS38140 and SAP1_RS17815 and SAP1_RS30550 and SAP1_RS20530 and SAP1_RS11250 and SAP1_RS15560 and SAP1_RS15745 and SAP1_RS37735 and SAP1_RS26540 and SAP1_RS15740 and SAP1_RS37420 and SAP1_RS35110 and SAP1_RS37460 and SAP1_RS11825 and SAP1_RS32845 and SAP1_RS15735 and SAP1_RS11295 and SAP1_RS26545 and SAP1_RS09535) or (SAP1_RS26400 and SAP1_RS26625 and SAP1_RS27045 and SAP1_RS12740 and SAP1_RS16400 and SAP1_RS11505 and SAP1_RS18175 and SAP1_RS07480 and SAP1_RS07485 and SAP1_RS38120 and SAP1_RS16355 and SAP1_RS17250 and SAP1_RS13535 and SAP1_RS33010 and SAP1_RS08300 and SAP1_RS09125 and SAP1_RS16485 and SAP1_RS13675 and SAP1_RS34590 and SAP1_RS25125 and SAP1_RS09210 and SAP1_RS14445 and SAP1_RS38140 and SAP1_RS17815 and SAP1_RS30550 and SAP1_RS20530 and SAP1_RS11250 and SAP1_RS15560 and SAP1_RS11835 and SAP1_RS11830 and SAP1_RS11300 and SAP1_RS37415 and SAP1_RS12380 and SAP1_RS25770 and SAP1_RS05915 and SAP1_RS35110 and SAP1_RS30885 and SAP1_RS09315 and SAP1_RS37460 and SAP1_RS11825 and SAP1_RS32845 and SAP1_RS15735 and SAP1_RS11295 and SAP1_RS26355 and SAP1_RS26545 and SAP1_RS32550 and SAP1_RS25775 and SAP1_RS09535 and SAP1_RS09145)

36. CO2 transporter via diffusion
   CO2 [extracellular] <=> CO2 [cytoplasm]
   Genes: none (spontaneous)

37. cytosine transport in via proton symport
   H+ [extracellular] + Cytosine [extracellular] => Cytosine [cytoplasm] + H+ [cytoplasm]
   Genes: SCO0572

38. cytosine transport in via proton symport, reversible
   H+ [extracellular] + Cytosine [extracellular] <=> H+ [cytoplasm] + Cytosine [cytoplasm]
   Genes: SAP1_RS04440

39. cytidine transport in via proton symport, reversible
   Cytidine [extracellular] + H+ [extracellular] <=> Cytidine [cytoplasm] + H+ [cytoplasm]

40. deoxyadenosine transport in via proton symport
   H+ [extracellular] + Deoxyadenosine [extracellular] => H+ [cytoplasm] + Deoxyadenosine [cytoplasm]

41. D-alanine transport in via proton symport
   H+ [extracellular] + D-Alanine [extracellular] => D-Alanine [cytoplasm] + H+ [cytoplasm]
   Genes: SAP1_RS28065 or SAP1_RS08905 or SAP1_RS26700 or SAP1_RS28010 or SAP1_RS07080

42. M-diaminopimelic acid ABC transport
   ATP [cytoplasm] + H2O [cytoplasm] + meso-2,6-Diaminoheptanedioate [extracellular] => Phosphate [cytoplasm] + meso-2,6-Diaminoheptanedioate [cytoplasm] + H+ [cytoplasm] + ADP [cytoplasm]

43. deoxycytidine transport in via proton symport
   H+ [extracellular] + Deoxycytidine [extracellular] => Deoxycytidine [cytoplasm] + H+ [cytoplasm]

44. 2-dehydro-3-deoxy-D-gluconate transport via proton symport, reversible
   H+ [extracellular] + 2-Dehydro-3-deoxy-D-gluconate [extracellular] <=> 2-Dehydro-3-deoxy-D-gluconate [cytoplasm] + H+ [cytoplasm]

45. deoxyguanosine transport in via proton symport
   H+ [extracellular] + Deoxyguanosine [extracellular] => H+ [cytoplasm] + Deoxyguanosine [cytoplasm]

46. Dihydroxyacetone transport via facilitated diffusion
   Dihydroxyacetone [extracellular] <=> Dihydroxyacetone [cytoplasm]

47. deoxyinosine transport in via proton symport
   H+ [extracellular] + Deoxyinosine [extracellular] => Deoxyinosine [cytoplasm] + H+ [cytoplasm]

48. D-lactate transport via proton symport
   D-Lactate [extracellular] + H+ [extracellular] <=> D-Lactate [cytoplasm] + H+ [cytoplasm]
   Genes: SAP1_RS26100

49. deoxyribose transport via diffusion
   Deoxyribose [extracellular] <=> Deoxyribose [cytoplasm]

50. deoxyuridine transport in via proton symport
   H+ [extracellular] + Deoxyuridine [extracellular] => Deoxyuridine [cytoplasm] + H+ [cytoplasm]

51. epimelibiose transport in via symport
   Epimelibiose [extracellular] + H+ [extracellular] => Epimelibiose [cytoplasm] + H+ [cytoplasm]

52. ethanolamine transport in via proton symport
   H+ [extracellular] + Ethanolamine [extracellular] => H+ [cytoplasm] + Ethanolamine [cytoplasm]

53. ethanol reversible transport via diffusion
   Ethanol [extracellular] <=> Ethanol [cytoplasm]
   Genes: none (spontaneous)

54. formaldehyde transport via diffusion
   Formaldehyde [extracellular] <=> Formaldehyde [cytoplasm]
   Genes: none (spontaneous)

55. formate transport via diffusion
   Formate [cytoplasm] => Formate [extracellular]
   Genes: none (spontaneous)

56. D-fructose transport via PEP:Pyr PTS
   Phosphoenolpyruvate [cytoplasm] + D-Fructose [extracellular] => D-Fructose 1-phosphate [cytoplasm] + Pyruvate [cytoplasm]
   Genes: SAP1_RS35915 and SAP1_RS19105 and SAP1_RS12660

57. Fumarate transport via proton symport (2 H)
   2 H+ [extracellular] + Fumarate [extracellular] => 2 H+ [cytoplasm] + Fumarate [cytoplasm]
   Genes: SAP1_RS14695

58. D-galactonate transport via proton symport
   D-Galactonate [extracellular] + H+ [extracellular] => D-Galactonate [cytoplasm] + H+ [cytoplasm]
   Genes: SCO0313

59. 1-alpha-D-Galactosyl-myo-inositol transport in via symport
   H+ [extracellular] + 1-alpha-D-Galactosyl-myo-inositol [extracellular] => 1-alpha-D-Galactosyl-myo-inositol [cytoplasm] + H+ [cytoplasm]

60. galactose transport via sodium symport
   D-Galactose [extracellular] + Sodium [extracellular] => Sodium [cytoplasm] + D-Galactose [cytoplasm]
   Genes: SAP1_RS18545

61. galactosylglycerol transport in via symport
   H+ [extracellular] + Galactosylglycerol [extracellular] => Galactosylglycerol [cytoplasm] + H+ [cytoplasm]

62. D-gluconate transport via proton symport, reversible
   H+ [extracellular] + D-Gluconate [extracellular] <=> H+ [cytoplasm] + D-Gluconate [cytoplasm]
   Genes: SAP1_RS34145 or SAP1_RS17025

63. D-glucarate transport via proton symport, reversible
   D-Glucarate [extracellular] + H+ [extracellular] <=> H+ [cytoplasm] + D-Glucarate [cytoplasm]
   Genes: SCO2541

64. D-glucose transport in via proton symport
   H+ [extracellular] + D-Glucose [extracellular] => D-Glucose [cytoplasm] + H+ [cytoplasm]
   Genes: SAP1_RS13870

65. L-glutamine transport via ABC system, EC 3.6.3.21
   ATP [cytoplasm] + L-Glutamine [extracellular] + H2O [cytoplasm] => Phosphate [cytoplasm] + H+ [cytoplasm] + L-Glutamine [cytoplasm] + ADP [cytoplasm]
   Genes: SAP1_RS26400 and SAP1_RS12990 and SAP1_RS26625 and SAP1_RS27045 and SAP1_RS16400 and SAP1_RS11505 and SAP1_RS27875 and SAP1_RS18175 and SAP1_RS30505 and SAP1_RS33750 and SAP1_RS07480 and SAP1_RS38120 and SAP1_RS29020 and SAP1_RS34955 and SAP1_RS17250 and SAP1_RS13535 and SAP1_RS33010 and SAP1_RS36490 and SAP1_RS37140 and SAP1_RS14450 and SAP1_RS15860 and SAP1_RS18825 and SAP1_RS18410 and SAP1_RS09125 and SAP1_RS16485 and SAP1_RS13675 and SAP1_RS34590 and SAP1_RS09210 and SAP1_RS14445 and SAP1_RS38140 and SAP1_RS32520 and SAP1_RS10380 and SAP1_RS18285 and SAP1_RS17815 and SAP1_RS30550 and SAP1_RS20530 and SAP1_RS15560 and SAP1_RS32405 and SAP1_RS33740 and SAP1_RS15555 and SAP1_RS37135 and SAP1_RS15550

66. L-glutamate transport via ABC system, EC 3.6.3.21
   L-Glutamate [extracellular] + ATP [cytoplasm] + H2O [cytoplasm] => Phosphate [cytoplasm] + L-Glutamate [cytoplasm] + H+ [cytoplasm] + ADP [cytoplasm]
   Genes: SAP1_RS10365 and SAP1_RS13005 and SAP1_RS10370 and SAP1_RS13000 and SAP1_RS12995 and SAP1_RS10375 and SAP1_RS26400 and SAP1_RS12990 and SAP1_RS26625 and SAP1_RS27045 and SAP1_RS12740 and SAP1_RS29090 and SAP1_RS34290 and SAP1_RS16075 and SAP1_RS11505 and SAP1_RS18175 and SAP1_RS33750 and SAP1_RS21080 and SAP1_RS32110 and SAP1_RS16780 and SAP1_RS38120 and SAP1_RS09675 and SAP1_RS34955 and SAP1_RS17250 and SAP1_RS13535 and SAP1_RS33010 and SAP1_RS01125 and SAP1_RS36490 and SAP1_RS37140 and SAP1_RS11810 and SAP1_RS16360 and SAP1_RS18825 and SAP1_RS18410 and SAP1_RS09125 and SAP1_RS16485 and SAP1_RS13675 and SAP1_RS16395 and SAP1_RS34590 and SAP1_RS25125 and SAP1_RS09210 and SAP1_RS38140 and SAP1_RS32520 and SAP1_RS10380 and SAP1_RS18285 and SAP1_RS17815 and SAP1_RS30550 and SAP1_RS15560 and SAP1_RS32405

67. L-glutamate transport via proton symport, reversible
   H+ [extracellular] + L-Glutamate [extracellular] <=> H+ [cytoplasm] + L-Glutamate [cytoplasm]
   Genes: SAP1_RS14695

68. Glyceraldehyde facilitated diffusion
   D-Glyceraldehyde [extracellular] <=> D-Glyceraldehyde [cytoplasm]
   Genes: SAP1_RS35865 or SAP1_RS34335

69. Glycine betaine transport via ABC system
   ATP [cytoplasm] + H2O [cytoplasm] + Glycine betaine [extracellular] => Glycine betaine [cytoplasm] + Phosphate [cytoplasm] + H+ [cytoplasm] + ADP [cytoplasm]
   Genes: (SAP1_RS26630 and SAP1_RS26400 and SAP1_RS12990 and SAP1_RS26625 and SAP1_RS27045 and SAP1_RS12740 and SAP1_RS16400 and SAP1_RS16075 and SAP1_RS11505 and SAP1_RS18175 and SAP1_RS30505 and SAP1_RS21080 and SAP1_RS16355 and SAP1_RS34955 and SAP1_RS17250 and SAP1_RS13535 and SAP1_RS07200 and SAP1_RS33010 and SAP1_RS15860 and SAP1_RS09125 and SAP1_RS13675 and SAP1_RS34590 and SAP1_RS25125 and SAP1_RS09210 and SAP1_RS38140 and SAP1_RS32520 and SAP1_RS10380 and SAP1_RS17815 and SAP1_RS30550 and SAP1_RS20530 and SAP1_RS11250 and SAP1_RS15560 and SAP1_RS26620 and SAP1_RS26615) or (SAP1_RS12990 and SAP1_RS26625 and SAP1_RS27045 and SAP1_RS12740 and SAP1_RS16400 and SAP1_RS16075 and SAP1_RS11505 and SAP1_RS18175 and SAP1_RS21080 and SAP1_RS16355 and SAP1_RS34955 and SAP1_RS13535 and SAP1_RS07200 and SAP1_RS33010 and SAP1_RS37140 and SAP1_RS15860 and SAP1_RS09125 and SAP1_RS16485 and SAP1_RS13675 and SAP1_RS34590 and SAP1_RS25125 and SAP1_RS33475 and SAP1_RS09210 and SAP1_RS38140 and SAP1_RS10380 and SAP1_RS17815 and SAP1_RS20530 and SAP1_RS11250 and SAP1_RS15560 and SAP1_RS32405 and SAP1_RS11500 and SAP1_RS38125 and SAP1_RS18180 and SAP1_RS38130 and SAP1_RS11495 and SAP1_RS18185 and SAP1_RS11470 and SAP1_RS18190)

70. Glycine betaine transport via proton symport
   H+ [extracellular] + Glycine betaine [extracellular] => H+ [cytoplasm] + Glycine betaine [cytoplasm]
   Genes: SAP1_RS07585 or SAP1_RS30185 or SAP1_RS09060 or SAP1_RS09420 or SAP1_RS26775 or SAP1_RS14175 or SAP1_RS32390 or SAP1_RS07585 or SAP1_RS30185 or SAP1_RS09060 or SAP1_RS09420 or SAP1_RS26775 or SAP1_RS14175 or SAP1_RS32390

71. D-glycerate transport via proton symport, reversible
   H+ [extracellular] + (R)-Glycerate [extracellular] <=> (R)-Glycerate [cytoplasm] + H+ [cytoplasm]
   Genes: SCO2541

72. glycolate transport via proton symport (irreversible)
   Glycolate [extracellular] + H+ [extracellular] => H+ [cytoplasm] + Glycolate [cytoplasm]
   Genes: SAP1_RS26100

73. glycolate transport via sodium symport
   Glycolate [extracellular] + Sodium [extracellular] => Sodium [cytoplasm] + Glycolate [cytoplasm]
   Genes: SAP1_RS18425 or SAP1_RS07345 or SAP1_RS33270 or SAP1_RS36235 or SAP1_RS12750

74. glycerol transport via channel
   Glycerol [cytoplasm] <=> Glycerol [extracellular]
   Genes: SAP1_RS35865 or SAP1_RS34335

75. glycine reversible transport via proton symport
   H+ [extracellular] + Glycine [extracellular] <=> Glycine [cytoplasm] + H+ [cytoplasm]
   Genes: SAP1_RS28065 or SAP1_RS08905 or SAP1_RS26700 or SAP1_RS28010 or SAP1_RS07080

76. glycine transport in via sodium symport
   Glycine [extracellular] + Sodium [extracellular] => Glycine [cytoplasm] + Sodium [cytoplasm]
   Genes: SCO7197

77. guanosine transport in via proton symport
   H+ [extracellular] + Guanosine [extracellular] => Guanosine [cytoplasm] + H+ [cytoplasm]

78. Guanine transport via diffusion
   Guanine [extracellular] <=> Guanine [cytoplasm]

79. guanine transport in via proton symport
   Guanine [extracellular] + H+ [extracellular] => H+ [cytoplasm] + Guanine [cytoplasm]
   Genes: SAP1_RS08035 or SAP1_RS10645

80. hydrogen peroxide transport via diffusion
   Hydrogen peroxide [extracellular] <=> Hydrogen peroxide [cytoplasm]
   Genes: none (spontaneous)

81. H2O transport via diffusion
   H2O [extracellular] <=> H2O [cytoplasm]
   Genes: none (spontaneous)

82. h2s transport
   Hydrogen sulfide [extracellular] <=> Hydrogen sulfide [cytoplasm]
   Genes: none (spontaneous)

83. L-histidine reversible transport via proton symport
   H+ [extracellular] + L-Histidine [extracellular] <=> H+ [cytoplasm] + L-Histidine [cytoplasm]
   Genes: SAP1_RS28065 or SAP1_RS08905 or SAP1_RS26700 or SAP1_RS28010 or SAP1_RS07080

84. L-homoserineserine efflux via proton symport
   H+ [extracellular] + L-Homoserine [cytoplasm] => H+ [cytoplasm] + L-Homoserine [extracellular]
   Genes: SAP1_RS20075

85. L-idonate transport via proton symport, reversible, EC 3.6.3
   L-Idonate [extracellular] + H+ [extracellular] <=> H+ [cytoplasm] + L-Idonate [cytoplasm]
   Genes: SAP1_RS34145 or SAP1_RS17025

86. L-isoleucine transport via ABC system
   H2O [cytoplasm] + ATP [cytoplasm] + L-Isoleucine [extracellular] => Phosphate [cytoplasm] + L-Isoleucine [cytoplasm] + H+ [cytoplasm] + ADP [cytoplasm]
   Genes: (SAP1_RS31845 and SAP1_RS31840 and SAP1_RS31835 and SAP1_RS34290 and SAP1_RS31830 and SAP1_RS32110 and SAP1_RS06485 and SAP1_RS13675 and SAP1_RS17485 and SAP1_RS29500 and SAP1_RS31825 and SAP1_RS32105 and SAP1_RS06490) or (SAP1_RS32125 and SAP1_RS32120 and SAP1_RS32115 and SAP1_RS12990 and SAP1_RS34290 and SAP1_RS31830 and SAP1_RS32110 and SAP1_RS05375 and SAP1_RS32105 and SAP1_RS33010 and SAP1_RS06485 and SAP1_RS15560 and SAP1_RS29500 and SAP1_RS32110 and SAP1_RS31825 and SAP1_RS32105 and SAP1_RS06490) or (SAP1_RS27045 and SAP1_RS31830 and SAP1_RS32110 and SAP1_RS32105 and SAP1_RS33010 and SAP1_RS11810 and SAP1_RS06485 and SAP1_RS10380 and SAP1_RS31825 and SAP1_RS32105 and SAP1_RS06490 and SAP1_RS33660 and SCO7183 and SCO7184 and SCO7185)

87. Indole transport via proton symport, reversible
   H+ [extracellular] + Indole [extracellular] <=> Indole [cytoplasm] + H+ [cytoplasm]

88. Na+/myo-inositol symporter
   myo-Inositol [extracellular] + Sodium [extracellular] => myo-Inositol [cytoplasm] + Sodium [cytoplasm]
   Genes: SAP1_RS18545

89. inosine transport in via proton symport, reversible
   H+ [extracellular] + Inosine [extracellular] <=> Inosine [cytoplasm] + H+ [cytoplasm]

Subsystem: Transport, Membrane